# Folate transport and metabolism - Cyanobacterium sp. IPPAS B-1200
KEGG pathway cyr04981
Organism: Cyanobacterium sp. IPPAS B-1200 (Prokaryotes > Bacteria > Cyanobacteriota > Cyanobacterium)
Derived from the reference map by orthology, which does not show that the pathway is active here.
Only part of this genome's gene assignments is listed here.
Class: Organismal Systems > Digestive system

[Genes]
- metH (A5482_007520): 5-methyltetrahydrofolate--homocysteine methyltransferase [K00548; EC 2.1.1.13]
- glyA (A5482_008480): glycine hydroxymethyltransferase [K00600; EC 2.1.2.1]
